One subsystem of model (cdalldorf/coralme), a genome-scale metabolic model of an organism or community that the file does not name: 9 reactions and 14 genes.
The model file names no subsystems; reactions are grouped by the subsystem or pathway that their identifiers have in BiGG, VMH, KEGG or MetaCyc, so a group may be only a fragment of its pathway.

- 3-Phospho-D-glycerate + Nicotinamide adenine dinucleotide -> 3-Phosphohydroxypyruvate + H+ + Nicotinamide adenine dinucleotide - reduced in the cytosol. Phosphoglycerate dehydrogenase (EC 1.1.1.95), encoded by G_PA14_04110.
- H2O + O-Phospho-L-serine -> Phosphate + L-Serine in the cytosol. Phosphoserine phosphatase (L-serine) (EC 3.1.3.3), encoded by G_PA14_65560.
- L-Serine + 5,6,7,8-Tetrahydrofolate <-> Glycine + H2O + 5,10-Methylenetetrahydrofolate in the cytosol. Glycine hydroxymethyltransferase, reversible (EC 2.1.2.1), encoded by G_PA14_71460 or G_PA14_33010 or G_PA14_60890.
- Nicotinamide adenine dinucleotide phosphate + L-Serine <-> 2-Aminomalonate semialdehyde + H+ + Nicotinamide adenine dinucleotide phosphate - reduced in the cytosol. L-serine dehydrogenase (EC 1.1.1.276, 1.1.1.313), encoded by G_PA14_64840.
- L-Serine -> Ammonium + Pyruvate in the cytosol. L-serine deaminase (EC 4.3.1.15, 4.3.1.17, 4.3.1.19), encoded by G_PA14_71060 or G_PA14_33030.
- H2O + O2 + Sarcosine -> Formaldehyde + Glycine + Hydrogen peroxide in the cytosol. Sarcosine oxidase (EC 1.5.3.1), encoded by G_PA14_71470 and G_PA14_71490 and G_PA14_71500 and G_PA14_71510.
- D-Serine -> Ammonium + Pyruvate in the cytosol. D-serine deaminase (EC 4.3.1.18), encoded by G_PA14_20650.
- (S)-2-Hydroxyglutarate + Nicotinamide adenine dinucleotide <-> 2-Oxoglutarate + H+ + Nicotinamide adenine dinucleotide - reduced in the cytosol. (S)-alpha-hydroxyglutarate dehydrogenase (EC 1.1.1.272, 1.1.1.399), encoded by G_PA14_04110.
- (S)-2-Hydroxyglutarate + O2 -> 2-Oxoglutarate + Hydrogen peroxide in the cytosol. S-2-hydroxyglutarate oxidase, encoded by G_PA14_67970.

Genes: G_PA14_71460, G_PA14_33010, G_PA14_60890, G_PA14_64840, G_PA14_04110, G_PA14_65560, G_PA14_71470, G_PA14_71490, G_PA14_71500, G_PA14_71510, G_PA14_20650, G_PA14_71060, G_PA14_33030, G_PA14_67970

Subsystem: Glycine and Serine Metabolism